incomplete reductive TCA cycle in an organism or community that the file does not name
Subsystem of BC (cumbof/muODE), a genome-scale metabolic model of an organism or community that the file does not name. It holds 14 reactions and 8 genes.

- NAD + L-Malate <-> H+ + NADH + Oxaloacetate in the cytosol. (S)-malate:NAD+ oxidoreductase (EC 1.1.1.37), encoded by CP022412_2_1224.
- L-Malate <-> H2O + Fumarate in the cytosol. (S)-malate hydro-lyase (fumarate-forming) (EC 4.2.1.2), encoded by CP022412_2_377 or CP022412_2_77.
- Fumarate + Menaquinol 8 -> Succinate + Menaquinone 8 in the cytosol. fumarate reductase (EC 1.3.5.1), encoded by CP022412_2_705.
- ATP + CoA + Succinate <-> ADP + Phosphate + Succinyl-CoA in the cytosol. Succinate:CoA ligase (ADP-forming) (EC 6.2.1.5), encoded by CP022412_2_2616 and CP022412_2_2617.
- CO2 + H+ + Succinyl-CoA + 2 Reducedferredoxin <-> 2-Oxoglutarate + CoA + 2 Oxidizedferredoxin in the cytosol. 2-oxoglutarate synthase (EC 1.2.7.3), encoded by CP022412_2_497 and CP022412_2_498.
- CO2 + H+ + Acetyl-CoA + 2 Reducedferredoxin <-> Pyruvate + CoA + 2 Oxidizedferredoxin in the cytosol. pyruvate ferredoxin oxidoreductase (EC 1.2.7.1), no gene assigned.
- Succinate + Ubiquinone-8 -> Fumarate + Ubiquinol-8 in the cytosol. fumarate reductase complex (i.e. FRD, involved in anaerobic respiration, repressed in aerobic respiration) (EC 1.3.5.1), encoded by CP022412_2_705.
- Fumarate + 2-Demethylmenaquinol 8 -> Succinate + 2-Demethylmenaquinone 8 in the cytosol. fumarate reductase (EC 1.3.5.1), encoded by CP022412_2_705.
- Succinate + Ubiquinone-6 -> Fumarate + Ubiquinol-6 in the cytosol. Succinic dehydrogenase (EC 1.3.5.1), encoded by CP022412_2_705.
- Fumarate + Menaquinol6 -> Succinate + Menaquinone6 in the cytosol. fumarate reductase (EC 1.3.5.1), encoded by CP022412_2_705.
- Fumarate [cytosol] + mql7 [extracellular space] <-> Succinate [cytosol] + Menaquinone 7 [extracellular space]. succinate dehydrogenase (menaquinol 7:0 proton) (EC 1.3.5.1), encoded by CP022412_2_705.
- Fumarate [cytosol] + methymenaquinol 7 [extracellular space] -> Succinate [cytosol] + methylmenaquinone 7 [extracellular space]. succinate dehydrogenase (methylmenaquinol 7: 0proton) (EC 1.3.5.1), encoded by CP022412_2_705.
- H+ + ATP + CoA + Itaconate <-> ADP + Phosphate + Itaconyl-CoA in the cytosol. Itaconate:CoA ligase (ADP-forming) (EC 6.2.1.5), encoded by CP022412_2_2616 and CP022412_2_2617.
- NAD + 3-(3,5-Diiodo-4-hydroxyphenyl)lactate <-> H+ + NADH + 3,5-Diiodo-4-hydroxyphenylpyruvate in the cytosol. 3-(3,5-Diiodo-4-hydroxyphenyl)lactate:NAD+ oxidoreductase (EC 1.1.1.37), encoded by CP022412_2_1224.

Genes: CP022412_2_1224, CP022412_2_2616, CP022412_2_2617, CP022412_2_377, CP022412_2_77, CP022412_2_705, CP022412_2_497, CP022412_2_498